Pantothenate and CoA biosynthesis in Streptococcus equi subsp. zooepidemicus (strain ATCC 35246 / C74-63)
Subsystem of Path2Models BMID000000142687, a genome-scale metabolic model of Streptococcus equi subsp. zooepidemicus (strain ATCC 35246 / C74-63). It holds 12 reactions and 9 genes.
The model assigns no subsystems; reactions are grouped by the KEGG pathway of their KEGG reaction, so a group may be only a fragment of its pathway. Arrows are two-way because the pipeline did not curate directions.

1. L-Valine:2-oxoglutarate aminotransferase, EC 2.6.1.42, 2.6.1.6
   3-methyl-2-oxobutanoate + L-glutamate <-> L-valine zwitterion + 2-oxoglutarate  (intracellular)
   Genes: SeseC_01501 or SeseC_00453
   KEGG R01214

2. ATP:dephospho-CoA 3'-phosphotransferase, EC 2.7.1.24
   H(+) + CoA + ADP <-> ATP + 3'-dephospho-CoA(2-)  (intracellular)
   Genes: SeseC_01848
   KEGG R00130

3. ATP:pantetheine-4'-phosphate adenylyltransferase, EC 2.7.7.3
   H(+) + ATP + D-pantetheine 4'-phosphate <-> diphosphate(3-) + 3'-dephospho-CoA(2-)  (intracellular)
   Genes: SeseC_00698
   KEGG R03035

4. Dephospho-CoA nucleotidohydrolase, EC 3.6.1.9
   H2O + 3'-dephospho-CoA(2-) <-> 2 H(+) + AMP + D-pantetheine 4'-phosphate  (intracellular)
   Genes: SeseC_00698
   KEGG R03036

5. ATP:pantothenate 4'-phosphotransferase, EC 2.7.1.33, 2.7.1.34
   H(+) + D-pantetheine 4'-phosphate + ADP <-> pantetheine + ATP  (intracellular)
   Genes: SeseC_01227
   KEGG R02971

6. N-[(R)-4'-Phosphopantothenoyl]-L-cysteine carboxy-lyase, EC 4.1.1.36
   H(+) + N-[(R)-4-phosphonatopantothenoyl]-L-cysteinate <-> CO(2) + D-pantetheine 4'-phosphate  (intracellular)
   Genes: SeseC_01239
   KEGG R03269

7. (R)-4'-Phosphopantothenate:L-cysteine ligase, EC 6.3.2.5
   H(+) + diphosphate(3-) + AMP + N-[(R)-4-phosphonatopantothenoyl]-L-cysteinate <-> ATP + (R)-4'-phosphopantothenate + L-cysteine zwitterion  (intracellular)
   Genes: SeseC_01240
   KEGG R04230

8. (R)-4'-Phosphopantothenate:L-cysteine ligase, EC 6.3.2.5
   (R)-4'-phosphopantothenate + L-cysteine zwitterion + CTP(3-) <-> H(+) + diphosphate(3-) + CMP + N-[(R)-4-phosphonatopantothenoyl]-L-cysteinate  (intracellular)
   Genes: SeseC_01240
   KEGG R04231

9. ATP:pantothenate 4'-phosphotransferase, EC 2.7.1.33
   H(+) + N-[(R)-4-phosphonatopantothenoyl]-L-cysteinate + ADP <-> ATP + N-[(R)-pantothenoyl]-L-cysteinate  (intracellular)
   Genes: SeseC_01227
   KEGG R04391

10. ATP:pantothenate 4'-phosphotransferase, EC 2.7.1.33
   H(+) + (R)-4'-phosphopantothenate + ADP <-> ATP + (R)-pantothenate  (intracellular)
   Genes: SeseC_01227
   KEGG R03018

11. CoA:apo-[acyl-carrier-protein] pantetheinephosphotransferase, EC 2.7.8.-, 2.7.8.7
   CoA + apo-[acyl-carrier protein] <-> adenosine 3',5'-bisphosphate + holo-[acyl-carrier protein]  (intracellular)
   Genes: SeseC_00433
   KEGG R01625

12. (R)-Pantoate:NADP+ 2-oxidoreductase, EC 1.1.1.169
   H(+) + NADPH + 2-dehydropantoate <-> NADP(+) + (R)-pantoate  (intracellular)
   Genes: SeseC_01455
   KEGG R02472

Genes: SeseC_01501, SeseC_00453, SeseC_01848, SeseC_00433, SeseC_01227, SeseC_01239, SeseC_01240, SeseC_01455, SeseC_00698